One subsystem of Lactobacillus acetotolerans strain UBA4984 (Tjmoutinho/Lactobacillus), a genome-scale metabolic model of Lactobacillus acetotolerans: 3 reactions and 2 genes.
The model file names no subsystems; reactions are grouped by the subsystem or pathway that their identifiers have in BiGG, VMH, KEGG or MetaCyc, so a group may be only a fragment of its pathway.

- NAD + trans-3-Chloro-2-propene-1-ol <-> NADH + H+ + 3-Chloroallyl aldehyde in the cytosol. trans-3-Chloro-2-propene-1-ol:NAD+ oxidoreductase (EC 1.1.1.1), encoded by 1600_._12_._peg_._597.
- NAD + cis-3-Chloro-2-propene-1-ol <-> NADH + H+ + cis-3-Chloroallyl aldehyde in the cytosol. cis-3-Chloro-2-propene-1-ol:NAD+ oxidoreductase (EC 1.1.1.1), encoded by 1600_._12_._peg_._597.
- H2O + Dichloromethane <-> Formaldehyde + 2 H+ + 2 Cl- in the cytosol. dichloromethane chloride-lyase (adding H2O; chloride-hydrolysing; formaldehyde-forming) (EC 4.5.1.3), encoded by 1600_._12_._peg_._659.

Genes: 1600_._12_._peg_._597, 1600_._12_._peg_._659

Subsystem: Chloroalkane and chloroalkene degradation